One subsystem of Path2Models BMID000000140806, a genome-scale metabolic model of Xanthomonas oryzae pv. oryzae (strain PXO99A): 14 reactions and 19 genes.
The model assigns no subsystems; reactions are grouped by the KEGG pathway of their KEGG reaction, so a group may be only a fragment of its pathway. Arrows are two-way because the pipeline did not curate directions.

1. (S)-3-Hydroxybutanoyl-CoA hydro-lyase, EC 4.2.1.-, 4.2.1.116, 4.2.1.17, 4.2.1.55
   H2O + crotonoyl-CoA(4-) <=> (S)-3-hydroxybutanoyl-CoA(4-)  (intracellular)
   Genes: PXO_01709 or PXO_00780

2. (S)-3-Hydroxybutanoyl-CoA:NADP+ oxidoreductase, EC 1.1.1.157, 1.1.1.35
   H(+) + acetoacetyl-CoA(4-) + NADPH <=> (S)-3-hydroxybutanoyl-CoA(4-) + NADP(+)  (intracellular)
   Genes: PXO_01050 or PXO_01709 or PXO_06116

3. Acetyl-CoA:acetyl-CoA C-acetyltransferase, EC 2.3.1.16, 2.3.1.9
   CoA + acetoacetyl-CoA(4-) <=> 2 acetyl-CoA(4-)  (intracellular)
   Genes: PXO_01744 or PXO_04228

4. Succinyl-CoA:acetyl-CoA C-acyltransferase, EC 2.3.1.-, 2.3.1.16, 2.3.1.174
   CoA + 3-oxoadipyl-CoA(5-) <=> acetyl-CoA(4-) + succinyl-CoA(5-)  (intracellular)
   Genes: PXO_02905 or PXO_01049 or PXO_06117

5. Protocatechuate:oxygen 3,4-oxidoreductase (decyclizing), EC 1.13.11.3
   2 H(+) + 3-carboxy-cis,cis-muconate(3-) <=> 3,4-dihydroxybenzoate + dioxygen  (intracellular)
   Genes: PXO_02906 or PXO_02907

6. Protocatechuate:oxygen 4,5-oxidoreductase (decyclizing), EC 1.13.11.8
   H(+) + 4-Carboxy-2-hydroxymuconate semialdehyde <=> 3,4-dihydroxybenzoate + dioxygen  (intracellular)
   Genes: PXO_04631

7. benzene,NADH:oxygene 1,2-oxidoreductase, EC 1.14.12.3
   H(+) + NADH(2-) + benzene + dioxygen <=> cis-1,2-dihydrobenzene-1,2-diol + NAD(+)  (intracellular)
   Genes: PXO_01974

8. 4-carboxy-4-hydroxy-2-oxoadipate oxaloacetate-lyase (pyruvate-forming), EC 4.1.3.17, 4.1.3.-
   pyruvate + oxaloacetate <=> 2-hydroxy-4-oxobutane-1,2,4-tricarboxylate  (intracellular)
   Genes: PXO_03235

9. R04399, EC 4.2.1.-, 4.2.1.83
   (1E)-4-oxobut-1-ene-1,2,4-tricarboxylate + H2O <=> 2-hydroxy-4-oxobutane-1,2,4-tricarboxylate  (intracellular)
   Genes: PXO_03238

10. 4-hydroxy-4-methyl-2-oxoglutarate pyruvate-lyase (pyruvate-forming), EC 4.1.3.17
   2 pyruvate <=> 4-hydroxy-4-methyl-2-oxoglutarate(2-)  (intracellular)
   Genes: PXO_03235

11. 2-Carboxy-2,5-dihydro-5-oxofuran-2-acetate lyase (decyclizing), EC 5.5.1.2
   H(+) + 3-carboxy-cis,cis-muconate(3-) <=> 2-(carboxylatomethyl)-5-oxo-2,5-dihydro-2-furoate(2-)  (intracellular)
   Genes: PXO_02908

12. 4-Carboxymuconolactone carboxy-lyase, EC 4.1.1.44
   H(+) + 2-(carboxylatomethyl)-5-oxo-2,5-dihydro-2-furoate(2-) <=> CO(2) + 5-oxo-4,5-dihydro-2-furylacetate  (intracellular)
   Genes: PXO_02910

13. 4-carboxymethylbut-3-en-4-olide enol-lactonohydrolase, EC 3.1.1.24
   H2O + 5-oxo-4,5-dihydro-2-furylacetate <=> H(+) + 3-oxoadipate  (intracellular)
   Genes: PXO_02909

14. R07839, EC 5.3.3.16
   (1E)-4-oxobut-1-ene-1,2,4-tricarboxylate <=> (1E)-4-oxobut-1-ene-1,2,4-tricarboxylate  (intracellular)
   Genes: PXO_03236

Genes: PXO_01709, PXO_00780, PXO_01744, PXO_04228, PXO_01974, PXO_02906, PXO_02907, PXO_04631, PXO_03238, PXO_03236, PXO_03235, PXO_02908, PXO_02910, PXO_02905, PXO_01049, PXO_06117, PXO_02909, PXO_01050, PXO_06116

Subsystem: Benzoate degradation